Cardiolipin Biosynthesis CL(a-15:0/i-15:0/17:0/18:2(9Z,11Z)) (SMP0400083, PW411177)

Organism: Homo sapiens
Category: Metabolite Pathway / Metabolic

Reactions among these elements
1. Dihydroxyacetone phosphate + NADH => Glycerol 3-phosphate + NAD; catalysed by Glycerol-3-phosphate dehydrogenase [NAD(+)], cytoplasmic (GPD1)

Proteins
Glycerol-3-phosphate dehydrogenase [NAD(+)], cytoplasmic (GPD1, P21695); 1-Acyl-sn-glycerol-3-phosphate acyltransferase epsilon (AGPAT5, Q9NUQ2); Phosphatidate cytidylyltransferase 2 (CDS2, O95674); CDP-diacylglycerol--glycerol-3-phosphate 3-phosphatidyltransferase, mitochondrial (PGS1, Q32NB8); Phosphatidylglycerophosphatase and protein-tyrosine phosphatase 1 (PTPMT1, Q8WUK0); Cardiolipin synthase (CRLS1, Q9UJA2); Glycerol-3-phosphate acyltransferase

Genes in the diagram
GPAM

Metabolites
Anteisopentadecanoyl-CoA; CDP-DG(a-15:0/i-15:0); Coenzyme A; Cytidine monophosphate; Cytidine triphosphate; Dihydroxyacetone phosphate; Glycerol 3-phosphate; Hydrogen Ion; Isopentadecanoyl-CoA; NAD; NADH; PG(16:0/16:0); Phosphate; Pyrophosphate; Water

Description
Cardiolipin (CL) is an important component of the inner mitochondrial membrane where it constitutes about 20% of the total lipid composition. It is essential for the optimal function of numerous enzymes that are involved in mitochondrial energy metabolism (Wikipedia). Cardiolipin biosynthesis occurs mainly in the mitochondria, but there also exists an alternative synthesis route for CDP-diacylglycerol that takes place in the endoplasmic reticulum. This second route may supplement this pathway. All membrane-localized enzymes are coloured dark green in the image. First, dihydroxyacetone phosphate (or glycerone phosphate) from glycolysis is used by the cytosolic enzyme glycerol-3-phosphate dehydrogenase [NAD(+)] to synthesize sn-glycerol 3-phosphate. Second, the mitochondrial outer membrane enzyme glycerol-3-phosphate acyltransferase esterifies an acyl-group to the sn-1 position of sn-glycerol 3-phosphate to form 1-acyl-sn-glycerol 3-phosphate (lysophosphatidic acid or LPA). Third, the enzyme 1-acyl-sn-glycerol-3-phosphate acyltransferase converts LPA into phosphatidic acid (PA or 1,2-diacyl-sn-glycerol 3-phosphate) by esterifying an acyl-group to the sn-2 position of the glycerol backbone. PA is then transferred to the inner mitochondrial membrane to continue cardiolipin synthesis. Fourth, magnesium-dependent phosphatidate cytidylyltransferase catalyzes the conversion of PA into CDP-diacylglycerol. Fifth, CDP-diacylglycerol--glycerol-3-phosphate 3-phosphatidyltransferase synthesizes phosphatidylglycerophosphate (PGP). Sixth, phosphatidylglycerophosphatase and protein-tyrosine phosphatase dephosphorylates PGP to form phosphatidylglycerol (PG). Last, cardiolipin synthase catalyzes the synthesis of cardiolipin by transferring a phosphatidyl group from a second CDP-diacylglycerol to PG. It requires a divalent metal cation cofactor.

References
PMID 16678169, PMID 21173190, PMID 22409430, PMID 18238778, PMID 16460752, PMID 24549054, PMID 7772607, PMID 14702039, PMID 17974005